A KEGG organism pathway
Organism: Sphingobium indicum B90A (Prokaryotes > Bacteria > Alphaproteobacteria > Sphingobium)
Projected from a reference pathway through KEGG orthologs, so not all of it need apply to this organism.

Reactions:
* Delta7-Avenasterol => 5-Dehydroavenasterol. Delta7-Avenasterol + 2 Ferrocytochrome b5 + Oxygen + 2 H+ <=> 5-Dehydroavenasterol + 2 Ferricytochrome b5 + 2 H2O (R07486, EC 1.14.19.20). Catalysed by Delta7-sterol 5-desaturase: SIDU_00390.
* Episterol => 5-Dehydroepisterol. Episterol + 2 Ferrocytochrome b5 + Oxygen + 2 H+ <=> 5-Dehydroepisterol + 2 Ferricytochrome b5 + 2 H2O (R07491, EC 1.14.19.20). Catalysed by Delta7-sterol 5-desaturase: SIDU_00390.
* Lathosterol => 7-Dehydrocholesterol. Lathosterol + 2 Ferrocytochrome b5 + Oxygen + 2 H+ <=> 7-Dehydrocholesterol + 2 Ferricytochrome b5 + 2 H2O (R07215, EC 1.14.19.20). Catalysed by Delta7-sterol 5-desaturase: SIDU_00390.
* Episterol => 5,7,24(28)-Ergostatrienol. Episterol + 2 Ferrocytochrome b5 + Oxygen + 2 H+ <=> 5,7,24(28)-Ergostatrienol + 2 Ferricytochrome b5 + 2 H2O (R07505). Catalysed by Delta7-sterol 5-desaturase: SIDU_00390.

Name of this pathway: Steroid biosynthesis - Sphingobium indicum B90A
KEGG pathway sinb00100
Class: Metabolism > Lipid metabolism
